Glycerophospholipid metabolism in Limosilactobacillus equigenerosi DSM 18793 = JCM 14505
Subsystem of Lactobacillus equigenerosi DSM 18793 = JCM 14505 (Tjmoutinho/Lactobacillus), a genome-scale metabolic model of Limosilactobacillus equigenerosi DSM 18793 = JCM 14505. It holds 7 reactions and 6 genes.
The model file names no subsystems; reactions are grouped by the subsystem or pathway that their identifiers have in BiGG, VMH, KEGG or MetaCyc, so a group may be only a fragment of its pathway.

- Aminoethanol -> NH3 + Acetaldehyde in the cytosol. ethanolamine ammonia-lyase (acetaldehyde-forming) (EC 4.3.1.7), encoded by 1423742_._3_._peg_._1830.
- NADP + Glycerol-3-phosphate <-> NADPH + H+ + Glycerone-phosphate in the cytosol. sn-Glycerol-3-phosphate:NADP+ 2-oxidoreductase (EC 1.1.1.94), encoded by 1423742_._3_._peg_._65 or 1423742_._3_._peg_._65.
- NAD + Glycerol-3-phosphate <-> NADH + H+ + Glycerone-phosphate in the cytosol. sn-Glycerol-3-phosphate:NAD+ 2-oxidoreductase (EC 1.1.1.8, 1.1.1.94), encoded by 1423742_._3_._peg_._65 or 1423742_._3_._peg_._65.
- Glycerone-phosphate + Acyl-CoA <-> CoA + Acylglycerone phosphate in the cytosol. Acyl-CoA:glycerone-phosphate O-acyltransferase (EC 2.3.1.42), encoded by 1423742_._3_._peg_._515.
- CTP + Phosphoethanolamine <-> PPi + CDPethanolamine in the cytosol. CTP:ethanolamine-phosphate cytidylyltransferase (EC 2.7.7.14), encoded by 1423742_._3_._peg_._1690.
- ATP + Choline <-> ADP + H+ + Phosphocholine in the cytosol. ATP:choline phosphotransferase (EC 2.7.1.32), encoded by 1423742_._3_._peg_._750 or 1423742_._3_._peg_._751.
- CTP + Glycerol-3-phosphate -> PPi + CDPglycerol in the cytosol. CTP:sn-glycerol-3-phosphate cytidylyltransferase (EC 2.7.7.39), no gene assigned.